AGORA2 Clostridium perfringens str 13: genome-scale metabolic model of Clostridium perfringens str 13 (version 2.01)
AGORA2 reconstructs the metabolism of human-associated microbes: drafts from KBase/ModelSEED refined with the DEMETER pipeline (Heinken et al. 2023, PMID 36658342).

The model has 2434 reactions, 2218 metabolites and 1055 genes. Metabolites by compartment: cytosol 1729, extracellular space 489.

Subsystems (reactions, genes):
- Exchange/demand reaction: 509, 114
- Transport, extracellular: 492, 125
- Drug metabolism: 175, 4
- Glycerophospholipid metabolism: 166, 62
- Fatty acid synthesis: 103, 7
- Nucleotide interconversion: 71, 57
- Cell wall biosynthesis: 46, 33
- Xenobiotics metabolism: 43, 29
- Glycolysis/gluconeogenesis: 34, 48
- Folate metabolism: 29, 32
- Pyruvate metabolism: 28, 41
- Vitamin B12 metabolism: 28, 27
- Arginine and proline metabolism: 23, 32
- Starch and sucrose metabolism: 23, 28
- Methionine and cysteine metabolism: 22, 30
- Pyrimidine synthesis: 21, 18
- Fructose and mannose metabolism: 20, 31
- Flavonoid, isoflavonoid, and polyphenol metabolism: 19, 12
- Pyrimidine catabolism: 18, 22
- Ubiquinone and other terpenoid-quinone biosynthesis: 18, 2
- Peptide metabolism: 18, 8
- NAD metabolism: 18, 28
- Pentose and glucuronate interconversions: 17, 20
- Purine catabolism: 16, 25
- Aminosugar metabolism: 16, 30
- Thiamine metabolism: 16, 23
- Terpenoid backbone biosynthesis: 16, 15
- Phenylalanine metabolism: 16, 17
- Pentose phosphate pathway: 16, 27
- Citric acid cycle: 15, 5
- Glycine, serine, alanine, and threonine metabolism: 14, 19
- Plant polysaccharide degradation: 13, 15
- Vitamin B2 metabolism: 13, 14
- Propanoate metabolism: 12, 20
- Lysine metabolism: 12, 16
- Tryptophan metabolism: 11, 9
- Fatty acid oxidation: 11, 9
- Purine synthesis: 11, 10
- Miscellaneous: 11, 19
- CoA synthesis: 10, 11
- Inositol phosphate metabolism: 10, 17
- Alanine and aspartate metabolism: 10, 13
- Galactose metabolism: 10, 23
- Bile acid metabolism: 10, 8
- Butanoate metabolism: 9, 9
- Valine, leucine, and isoleucine metabolism: 9, 5
- Phenylpropanoid biosynthesis: 8, 3
- Sphingolipid metabolism: 8, 16
- Glutathione metabolism: 8, 17
- Beta-alanine metabolism: 7, 10
- Urea cycle: 7, 9
- Heme synthesis: 7, 6
- Glutamate metabolism: 7, 13
- Vitamin B6 metabolism: 7, 7
- Tyrosine metabolism: 6, 14
- Sulfur metabolism: 6, 13
- Histidine metabolism: 6, 11
- N-glycan degradation: 5, 10
- Reactions with no subsystem: 5, 10
- Nucleotide sugar metabolism: 5, 9
- Cholesterol metabolism: 5, 6
- Glyoxylate and dicarboxylate metabolism: 5, 5
- O-glycan degradation: 5, 2
- Zeatin biosynthesis: 4, 5
- Steroid metabolism: 4, 5
- Nucleotide salvage pathway: 4, 7
- Nitrogen metabolism: 4, 6
- Geraniol degradation: 4, 7
- Vitamin A metabolism: 4, 8
- Selenoamino acid metabolism: 4, 5
- Biotin metabolism: 3, 5
- Benzoate degradation: 3, 3
- Tetrahydrobiopterin metabolism: 3, 2
- Others: 3, 5
- Methane metabolism: 3, 2
- Ascorbate and aldarate metabolism: 3, 3
- Xylene degradation: 3, 3
- Fatty acid biosynthesis: 3, 1
- Chlorocyclohexane and chlorobenzene degradation: 2, 1
- Cyanoamino acid metabolism: 2, 6
- Toluene degradation: 2, 2
- Aminobenzoate degradation: 2, 5
- Tropane, piperidine and pyridine alkaloid biosynthesis: 2, 2
- Atrazine degradation: 2, 5
- Caffeine metabolism: 2, 3
- Vitamin C metabolism: 2, 2
- Squalene and cholesterol synthesis: 2, 4
- tRNA Charging: 2, 3
- Biosynthesis of siderophore group nonribosomal peptides: 2, 3
- Lipopolysaccharide biosynthesis: 2, 3
- Taurine and hypotaurine metabolism: 2, 4
- Histone phosphorylation: 2, 6
- Limonene and pinene degradation: 2, 2
- Chloroalkane and chloroalkene degradation: 2, 3
- Bile acid synthesis: 2, 5
- ROS detoxification: 2, 3
- Indole alkaloid biosynthesis: 1, 1
- C5-branched dibasic acid metabolism: 1, 1
- Nicotine degradation: 1, 1
- Heparan sulfate degradation: 1, 3
- Glycosphingolipid metabolism: 1, 8
- Arachidonic acid metabolism: 1, 2
- Naphthalene degradation: 1, 2
- Oxalate metabolism: 1, 1
- Oxidative phosphorylation: 1, 2
- Carbon fixation in photosynthetic organisms: 1, 6
- Unassigned: 1, 3